Path2Models BMID000000140605: Synthesis and degradation of ketone bodies
Organism: Legionella pneumophila (strain Paris)
4 reactions and 5 genes.
The model assigns no subsystems; reactions are grouped by the KEGG pathway of their KEGG reaction, so a group may be only a fragment of its pathway. Arrows are two-way because the pipeline did not curate directions.

1. Acetyl-CoA:acetyl-CoA C-acetyltransferase, EC 2.3.1.16, 2.3.1.9
   CoA + acetoacetyl-CoA(4-) <-> 2 acetyl-CoA(4-)  (intracellular)
   Genes: lpp1555 or lpp1788

2. (S)-3-hydroxy-3-methylglutaryl-CoA acetoacetate-lyase (acetyl-CoA-forming), EC 4.1.3.4
   acetoacetate + acetyl-CoA(4-) <-> (3S)-3-hydroxy-3-methylglutaryl-CoA(5-)  (intracellular)
   Genes: lpp1793

3. (R)-3-Hydroxybutanoate:NAD+ oxidoreductase, EC 1.1.1.30
   (R)-3-hydroxybutanoate + NAD(+) <-> H(+) + NADH(2-) + acetoacetate  (intracellular)
   Genes: lpp2264

4. Acetoacetate carboxy-lyase (acetone-forming), EC 4.1.1.4
   H(+) + acetoacetate <-> CO(2) + acetone  (intracellular)
   Genes: lpp0728